Transport in an organism or community that the file does not name (part 1 of 2)
Subsystem of Diseases of signal transduction (crisostomi/biology-thesis), a genome-scale metabolic model of an organism or community that the file does not name. It holds 160 reactions.
The model file names no subsystems; reactions are grouped by the subsystem or pathway that their identifiers have in BiGG, VMH, KEGG or MetaCyc, so a group may be only a fragment of its pathway.

reaction | equation | compartment | EC | gene rule | PMID
reaction_1839100: p-4Y- PLCG1 dissociates from activated FGFR1 mutants and fusions | Activated FGFR1 mutants and fusion:p-PLCG1 [cytosol] -> p-4Y-PLCG1 [plasma membrane] + Activated FGFR1 mutants and fusions [plasma membrane] | several | - | - | -
reaction_1839094: Activated FGFR1 mutants and fusions bind PLCG1 | PI(3,4,5)P3 [plasma membrane] + Activated FGFR1 mutants and fusions [plasma membrane] + PLCG1 [plasma membrane] -> Activated FGFR1 mutants and fusions:PLCG1 [cytosol] | several | - | - | -
reaction_1839091: Cytosolic FGFR1 fusion protein-associated PI3K phosphorylates PIP2 to PIP3 | ATP [cytosol] + PI(4,5)P2 [plasma membrane] -> PI(3,4,5)P3 [plasma membrane] + ADP [cytosol] | several | 2.7.1.153 | - | -
reaction_2317387: PTEN cancer mutants do not dephosphorylate PIP3 | H2O [cytosol] + PI(3,4,5)P3 [plasma membrane] -> | several | 3.1.3.67 | - | -
reaction_1839107: BCR-FGFR1-associated PI3K phosphorylates PIP2 to PIP3. | ATP [cytosol] + PI(4,5)P2 [plasma membrane] -> PI(3,4,5)P3 [plasma membrane] + ADP [cytosol] | several | 2.7.1.153 | - | -
reaction_5654545: Ligand-independent phosphorylation of overexpressed FGFR1c | FGFR1c homodimer [plasma membrane] + 16 ATP [cytosol] -> Activated overexpressed FGFR1c homodimer [plasma membrane] + 16 ADP [cytosol] | several | - | - | -
reaction_2023462: Tyrosine kinase inhibitors bind and inhibit overexpressed FGFR1 dimers | 2 Tyrosine kinase inhibitors of overexpressed FGFR1 [cytosol] + Overexpressed FGFR1 homodimers [plasma membrane] -> Overexpressed FGFR1:TKIs [plasma membrane] | several | - | - | -
reaction_1982066: Ligand-independent phosphorylation of overexpressed FGFR1 | 16 ATP [cytosol] + FGFR1b homodimer [plasma membrane] -> 16 ADP [cytosol] + Activated overexpressed FGFR1b homodimer [plasma membrane] | several | - | - | -
reaction_2023451: FGFR1c P252X mutants bind ligand with enhanced affinity | 2 FGFR1c-binding FGFs [extracellular region] + 2 FGFR1c P252X mutants [plasma membrane] + HS [extracellular region] -> FGFR1c P252X mutant dimers bound to FGFs [plasma membrane] | several | - | - | -
reaction_2023455: Autocatalytic phosphorylation of FGFR1c P252X mutant dimers | 16 ATP [cytosol] + FGFR1c P252X mutant dimers bound to FGFs [plasma membrane] -> Activated FGFR1c P252X mutants [plasma membrane] + 16 ADP [cytosol] | several | - | - | -
reaction_2023460: Autocatalytic phosphorylation of FGFR1 mutants with enhanced kinase activity | 16 ATP [cytosol] + FGFR1 mutant dimers with enhanced kinase activity [plasma membrane] -> 16 ADP [cytosol] + Activated FGFR1 mutant dimers with enhanced kinase activity [plasma membrane] | several | - | - | -
reaction_8853325: Plasma membrane FGFR1 fusions autophosphorylate | 8 ATP [cytosol] + Plasma membrane FGFR1 fusion dimers [plasma membrane] -> Plasma membrane p-Y FGFR1 fusion dimers [plasma membrane] + 8 ADP [cytosol] | several | - | - | -
reaction_5655278: Activated FGFR1 mutants phosphorylate FRS2 | 6 ATP [cytosol] + Activated FGFR1 mutants:FRS2 [plasma membrane] -> 6 ADP [cytosol] + Activated FGFR1 mutants:p-FRS2 [plasma membrane] | several | - | - | -
reaction_5655266: Activated FGFR1 mutants:p-FRS2 binds GRB2-SOS1 | Activated FGFR1 mutants:p-FRS2 [plasma membrane] + GRB2-1:SOS1 [cytosol] -> FGFR1 mutants:p-FRS2:GRB2:SOS1 [plasma membrane] | several | - | - | -
reaction_5655240: Activated FGFR1 mutants:p-FRS2 binds GRB2:GAB1:PIK3R1 | GRB2:GAB1:PIK3R1 [cytosol] + Activated FGFR1 mutants:p-FRS2 [plasma membrane] -> Activated FGFR1 mutants:p-FRS2:GRB2:GAB1:PIK3R1 [plasma membrane] | several | - | - | -
reaction_5655263: Activated FGFR1 mutants:p-FRS2:GRB2:GAB1:PIK3R1 binds PIK3CA | Activated FGFR1 mutants:p-FRS2:GRB2:GAB1:PIK3R1 [plasma membrane] + PIK3CA [cytosol] -> Activated FGFR1 mutants:p-FRS2:GRB2:GAB1:PI3K [plasma membrane] | several | - | - | -
reaction_5655326: Activated FGFR1 mutants:p-FRS2:GRB2:SOS1 activates RAS nucleotide exchange | GTP [cytosol] + p21 RAS:GDP [plasma membrane] -> GDP [cytosol] + p21 RAS:GTP [plasma membrane] | several | - | - | -
reaction_5655290: Activated FGFR1 mutant-associated PI3K phosphorylates PIP2 to PIP3 | ATP [cytosol] + PI(4,5)P2 [plasma membrane] -> PI(3,4,5)P3 [plasma membrane] + ADP [cytosol] | several | 2.7.1.153 | - | -
reaction_8853315: Activated FGFR3 fusions phosphorylate FRS2 | 6 ATP [cytosol] + p-Y FGFR3 fusions:FRS2 [plasma membrane] -> 6 ADP [cytosol] + p-Y FGFR3 fusion dimers:p-6Y FRS2 [plasma membrane] | several | - | - | -
reaction_8853316: Activated FGFR3 fusions:p-FRS2 binds GRB2:GAB1:PIK3R1 | GRB2:GAB1:PIK3R1 [cytosol] + p-Y FGFR3 fusion dimers:p-6Y FRS2 [plasma membrane] -> p-Y FGFR3 fusions:p-6Y FRS2:GRB2:GAB1:PIK3R1 [plasma membrane] | several | - | - | -
reaction_8853308: Activated FGFR3 fusions:p-FRS2:GRB2:GAB1:PIK3R1 binds PIK3CA | PIK3CA [cytosol] + p-Y FGFR3 fusions:p-6Y FRS2:GRB2:GAB1:PIK3R1 [plasma membrane] -> p-Y FGFR3 fusions:p-6Y FRS2:GRB2:GAB1:PI3K [plasma membrane] | several | - | - | -
reaction_8853314: Activated FGFR3 fusions:p-FRS2 bind GRB2-SOS1 | p-Y FGFR3 fusion dimers:p-6Y FRS2 [plasma membrane] + GRB2-1:SOS1 [cytosol] -> p-Y FGFR3 fusion dimers:p-6Y FRS2:GRB2:SOS1 [plasma membrane] | several | - | - | -
reaction_8853309: Autocatalytic phosphorylation of FGFR3 fusions | 8 ATP [cytosol] + FGFR3 fusion dimers [plasma membrane] -> 8 ADP [cytosol] + p-Y FGFR3 fusion dimers [plasma membrane] | several | - | - | -
reaction_8853307: FGFR3 fusions:p-FRS2:GRB2:SOS1 activates RAS nucleotide exchange | GTP [cytosol] + p21 RAS:GDP [plasma membrane] -> GDP [cytosol] + p21 RAS:GTP [plasma membrane] | several | - | - | -
reaction_8853323: Activated FGFR3 fusion-associated PI3K phosphorylates PIP2 to PIP3 | ATP [cytosol] + PI(4,5)P2 [plasma membrane] -> PI(3,4,5)P3 [plasma membrane] + ADP [cytosol] | several | 2.7.1.153 | - | -
reaction_5655270: Activated FGFR3 mutants phosphorylate FRS2 | 6 ATP [cytosol] + Activated FGFR3 mutants:FRS2 [plasma membrane] -> 6 ADP [cytosol] + Activated FGFR3 mutants:p-FRS2 [plasma membrane] | several | - | - | -
reaction_5655315: Activated FGFR3 mutants:p-FRS2 binds GRB2:GAB1:PIK3R1 | GRB2:GAB1:PIK3R1 [cytosol] + Activated FGFR3 mutants:p-FRS2 [plasma membrane] -> Activated FGFR3 mutants:p-FRS2:GRB2:GAB1:PIK3R1 [plasma membrane] | several | - | - | -
reaction_5655285: Activated FGFR3 mutants:p-FRS2:GRB2:GAB1:PIK3R1 binds PIK3CA | PIK3CA [cytosol] + Activated FGFR3 mutants:p-FRS2:GRB2:GAB1:PIK3R1 [plasma membrane] -> Activated FGFR3 mutants:p-FRS2:GRB2:GAB1:PI3K [plasma membrane] | several | - | - | -
reaction_5655295: Activated FGFR3 mutants:p-FRS2 binds GRB2-SOS1 | GRB2-1:SOS1 [cytosol] + Activated FGFR3 mutants:p-FRS2 [plasma membrane] -> FGFR3 mutants:p-FRS2:GRB2:SOS1 [plasma membrane] | several | - | - | -
reaction_2077420: FGFR3 mutants bind and are inactivated by tyrosine kinase inhibitors | FGFR3 mutant dimers [plasma membrane] + 2 Tyrosine kinase inhibitors of FGFR3 mutants [cytosol] -> FGFR3 mutant dimers:TKIs [plasma membrane] | several | - | - | -
reaction_2038387: Autocatalytic phosphorylation of FGFR3 t(4;14) translocation mutants | 12 ATP [cytosol] + FGFR3 (4;14) translocation mutant dimers [plasma membrane] -> 12 ADP [cytosol] + Activated FGFR3 t(4;14) translocation mutants [plasma membrane] | several | - | - | -
reaction_2033485: Autocatalytic phosphorylation of FGFR3 point mutants with enhanced kinase activity | 12 ATP [cytosol] + FGFR3 point mutant dimers with enhanced kinase activity [plasma membrane] -> 12 ADP [cytosol] + Activated FGFR3 mutants with enhanced kinase activity [plasma membrane] | several | - | - | -
reaction_2012074: FGFR3c P250R mutant binds to ligand with enhanced affinity | 2 FGFR3c P250R [plasma membrane] + HS [extracellular region] + 2 FGFR3c-binding FGFs [extracellular region] -> FGFR3c P250R mutant dimer bound to FGF [plasma membrane] | several | - | - | -
reaction_2012073: Autocatalytic phosphorylation of FGFR3c P250R mutant | FGFR3c P250R mutant dimer bound to FGF [plasma membrane] + 12 ATP [cytosol] -> Activated FGFR3c P250R mutant [plasma membrane] + 12 ADP [cytosol] | several | - | - | -
reaction_2012082: Autocatalytic phosphorylation of FGFR3 cysteine mutants | 12 ATP [cytosol] + FGFR3 cysteine mutant dimers [plasma membrane] -> Activated FGFR3 cysteine mutants [plasma membrane] + 12 ADP [cytosol] | several | - | - | -
reaction_5655277: Activated FGFR3 mutants:p-FRS2:GRB2:SOS1 activates RAS nucleotide exchange | GTP [cytosol] + p21 RAS:GDP [plasma membrane] -> GDP [cytosol] + p21 RAS:GTP [plasma membrane] | several | - | - | -
reaction_5655243: Activated FGFR3 mutants phosphorylate PLCG1 | Activated FGFR3 mutants: PLCG1 [plasma membrane] + 4 ATP [cytosol] -> Activated FGFR3 mutants:p-4Y-PLCG1 [plasma membrane] + 4 ADP [cytosol] | several | - | - | -
reaction_5655289: Activated FGFR3 mutant-associated PI3K phosphorylates PIP2 to PIP3 | ATP [cytosol] + PI(4,5)P2 [plasma membrane] -> PI(3,4,5)P3 [plasma membrane] + ADP [cytosol] | several | 2.7.1.153 | - | -
reaction_5655268: Activated FGFR2 mutants phosphorylate FRS2 | Activated FGFR2 mutants:FRS2 [plasma membrane] + 6 ATP [cytosol] -> 6 ADP [cytosol] + Activated FGFR2 mutants:p-FRS2 [plasma membrane] | several | - | - | -
reaction_5655233: Activated FGFR2 mutants:p-FRS2 binds GRB2-SOS1 | GRB2-1:SOS1 [cytosol] + Activated FGFR2 mutants:p-FRS2 [plasma membrane] -> FGFR2 mutants:p-FRS2:GRB2:SOS1 [plasma membrane] | several | - | - | -
reaction_5655320: Activated FGFR2 mutants:p-FRS2 binds GRB2:GAB1:PIK3R1 | GRB2:GAB1:PIK3R1 [cytosol] + Activated FGFR2 mutants:p-FRS2 [plasma membrane] -> Activated FGFR2 mutants:p-FRS2:GRB2:GAB1:PIK3R1 [plasma membrane] | several | - | - | -
reaction_5655245: Activated FGFR2 mutants:p-FRS2:GRB2:GAB1:PIK3R1 binds PIK3CA | Activated FGFR2 mutants:p-FRS2:GRB2:GAB1:PIK3R1 [plasma membrane] + PIK3CA [cytosol] -> Activated FGFR2 mutants:p-FRS2:GRB2:GAB1:PI3K [plasma membrane] | several | - | - | -
reaction_5655301: Activated FGFR2 mutants phosphorylate PLCG1 | 4 ATP [cytosol] + Activated FGFR2 mutants:PLCG1 [plasma membrane] -> Activated FGFR2 mutants:p-4Y-PLCG1 [plasma membrane] + 4 ADP [cytosol] | several | - | - | -
reaction_2033474: FGFR2b mutants bind an expanded range of ligands | 2 FGFR2b mutant-binding FGFs [extracellular region] + 2 FGFR2b mutants with enhanced ligand binding [plasma membrane] + HS [extracellular region] -> FGFR2b mutant dimers with enhanced ligand-binding bound to FGFs [plasma membrane] | several | - | - | -
reaction_2033488: Autocatalytic phosphorylation of FGFR2b mutants with enhanced ligand binding | 16 ATP [cytosol] + FGFR2b mutant dimers with enhanced ligand-binding bound to FGFs [plasma membrane] -> 16 ADP [cytosol] + Activated FGFR2b mutants with enhanced ligand binding [plasma membrane] | several | - | - | -
reaction_2033490: Autocatalytic phosphorylation of FGFR2 point mutants with enhanced kinase activity | FGFR2 mutant dimers with enhanced kinase activity [plasma membrane] + 16 ATP [cytosol] -> Activated FGFR2 mutants with enhanced kinase activity [plasma membrane] + 16 ADP [cytosol] | several | - | - | -
reaction_2029984: Autocatalytic phosphorylation of FGFR2 ligand-independent  mutants | FGFR2 ligand-independent mutant dimers [plasma membrane] + 16 ATP [cytosol] -> 16 ADP [cytosol] + Activated FGFR2 ligand-independent mutants [plasma membrane] | several | - | - | -
reaction_2033472: FGFR2c mutants bind an expanded range of ligands | FGFR2c mutant binding FGFs [extracellular region] + HS [extracellular region] + 2 FGFR2c mutants with enhanced ligand binding [plasma membrane] -> FGFR2c mutant dimers with enhanced ligand-binding bound to FGFs [plasma membrane] | several | - | - | -
reaction_2033486: Autocatalytic phosphorylation of FGFR2c mutants with enhanced ligand binding | FGFR2c mutant dimers with enhanced ligand-binding bound to FGFs [plasma membrane] + 16 ATP [cytosol] -> Activated FGFR2c mutants with enhanced ligand-binding [plasma membrane] + 16 ADP [cytosol] | several | - | - | -
reaction_2077424: Point mutants of FGFR2 bind and are inactivated by tyrosine kinase inhibitors | FGFR2 point mutant dimers [plasma membrane] + 2 Tyrosine kinase inhibitors of FGFR2 mutants [cytosol] -> FGFR2 point mutant dimers:TKIs [plasma membrane] | several | - | - | -
reaction_8853313: FGFR2 fusions autophosphorylate | 6 ATP [cytosol] + FGFR2 fusion dimers [plasma membrane] -> p-Y FGFR2 fusion dimers [plasma membrane] + 6 ADP [cytosol] | several | - | - | -
reaction_2029992: Tyrosine kinase inhibitors bind to overexpressed FGFR2 variants | Overexpressed FGFR2 homodimers [plasma membrane] + 2 Tyrosine kinase inhibitors of overexpressed FGFR2 [cytosol] -> Overexpressed FGFR2:TKIs [plasma membrane] | several | - | - | -
reaction_2029989: Autocatalytic phosphorylation of overexpressed FGFR2 variants | 6 ATP [cytosol] + Overexpressed FGFR2 homodimers [plasma membrane] -> 6 ADP [cytosol] + Activated overexpressed FGFR2 dimers [plasma membrane] | several | - | - | -
reaction_2067713: GP369 inhibits activation of amplified FGFR2 signaling | GP369 [extracellular region] + Overexpressed FGFR2 homodimers [plasma membrane] -> Overexpressed FGFR2 homodimers:GP369 [plasma membrane] | several | - | - | -
reaction_8851710: Aberrant alternative splicing yields a secreted FGFR2 IIIa TM disease variant | capped, methylated pre-FGFR2 mRNA:CBC complex [nucleoplasm] -> FGFR2 IIIa TM [extracellular region] | several | - | - | -
reaction_8853320: FGFR2IIIa TM binds ligand and full length receptors to inhibit signaling | FGFR2b, FGFR2c [plasma membrane] + FGF1,2 [extracellular region] + HS [extracellular region] + FGFR2 IIIa TM [extracellular region] -> FGFR2IIIa TM:FGF1,2:FGFR2b, FGFR2c [plasma membrane] | several | - | - | -
reaction_5655323: Activated FGFR2 mutant-associated PI3K phosphorylates PIP2 to PIP3 | ATP [cytosol] + PI(4,5)P2 [plasma membrane] -> PI(3,4,5)P3 [plasma membrane] + ADP [cytosol] | several | 2.7.1.153 | - | -
reaction_5655241: Activated FGFR2 mutants:p-FRS2:GRB2:SOS1 activates RAS nucleotide exchange | GTP [cytosol] + p21 RAS:GDP [plasma membrane] -> GDP [cytosol] + p21 RAS:GTP [plasma membrane] | several | - | - | -
reaction_5655284: Activated FGFR4 mutants phosphorylate FRS2 | 6 ATP [cytosol] + Activated FGFR4 mutants:FRS2 [plasma membrane] -> 6 ADP [cytosol] + Activated FGFR4 mutants:p-FRS2 [plasma membrane] | several | - | - | -
reaction_5655348: Activated FGFR4 mutants:p-FRS2 binds GRB2-SOS1 | Activated FGFR4 mutants:p-FRS2 [plasma membrane] + GRB2-1:SOS1 [cytosol] -> FGFR4 mutants:p-FRS2:GRB2:SOS1 [plasma membrane] | several | - | - | -
reaction_5655248: Activated FGFR4 mutants:p-FRS2 binds GRB2:GAB1:PIK3R1 | Activated FGFR4 mutants:p-FRS2 [plasma membrane] + GRB2:GAB1:PIK3R1 [cytosol] -> Activated FGFR4 mutants:p-FRS2:GRB2:GAB1:PIK3R1 [plasma membrane] | several | - | - | -
reaction_5655252: Activated FGFR4 mutants:p-FRS2:GRB2:GAB1:PIK3R1 binds PIK3CA | Activated FGFR4 mutants:p-FRS2:GRB2:GAB1:PIK3R1 [plasma membrane] + PIK3CA [cytosol] -> Activated FGFR4 mutants:p-FRS2:GRB2:GAB1:PI3K [plasma membrane] | several | - | - | -
reaction_2046363: FGFR4 kinase mutants are inhibited by PD170734 | 2 PD173074 [cytosol] + FGFR4 enhanced kinase mutant dimers [plasma membrane] -> FGFR4 mutant dimers with enhanced kinase activity:PD173074 [plasma membrane] | several | - | - | -
reaction_2012087: Autocatalytic phosphorylation of FGFR4 Y367C mutant | FGFR4 Y367C mutant dimer [plasma membrane] + 10 ATP [cytosol] -> 10 ADP [cytosol] + Activated FGFR4 Y367C mutant [plasma membrane] | several | - | - | -
reaction_2038944: Autocatalytic phosphorylation of FGFR4 mutants with enhanced kinase activity | 10 ATP [cytosol] + FGFR4 enhanced kinase mutant dimers [plasma membrane] -> Activated FGFR4 enhanced kinase mutants [plasma membrane] + 10 ADP [cytosol] | several | - | - | -
reaction_5655347: Activated FGFR4 mutants:p-FRS2:GRB2:SOS1 activates RAS nucleotide exchange | GTP [cytosol] + p21 RAS:GDP [plasma membrane] -> GDP [cytosol] + p21 RAS:GTP [plasma membrane] | several | - | - | -
reaction_5655235: Activated FGFR4 mutant-associated PI3K phosphorylates PIP2 to PIP3 | ATP [cytosol] + PI(4,5)P2 [plasma membrane] -> PI(3,4,5)P3 [plasma membrane] + ADP [cytosol] | several | 2.7.1.153 | - | -
reaction_5655341: Activated FGFR4 mutants phosphorylate PLCG1 | 4 ATP [cytosol] + Activated FGFR4 mutants:PLCG1 [plasma membrane] -> 4 ADP [cytosol] + Activated FGFR4 mutants:p-4Y-PLCG1 [plasma membrane] | several | - | - | -
reaction_5339711: misspliced mutants of LRP5 support enhanced beta-catenin-dependent signaling | LRP5 del666-809 [plasma membrane] + KRM1/2 [plasma membrane] + DKK [extracellular region] -> | several | - | - | -
reaction_5340560: PORCN-inhibitor LGK974 prevents WNT ligand palmitoyltation and secretion | LGK974 [endoplasmic reticulum lumen] + PORCN [endoplasmic reticulum membrane] -> PORCN:LGK974 [endoplasmic reticulum membrane] | several | - | - | -
reaction_2666278: NOTCH1 t(7;9)(NOTCH1:M1580_K2555) is cleaved to produce NEXT1 | NOTCH1 t(7;9)(NOTCH1:M1580_K2555) [plasma membrane] -> NOTCH1 t(7;9)(NOTCH1:M1580_K2555) fragment [extracellular region] + NEXT1 [plasma membrane] | several | - | - | -
reaction_2769007: Ubiquitination of DLL/JAG ligands upon binding to NOTCH1 PEST domain mutants | Ub [cytosol] + DLL/JAG:NOTCH1 PEST Domain Mutants [plasma membrane] -> Ub-DLL/JAG:NOTCH1 PEST Domain Mutants [plasma membrane] | several | 6.3.2.19 | - | -
reaction_2220988: NEXT1 PEST domain mutants are cleaved to produce NICD1 PEST domain mutants | NEXT1 PEST domain mutants [plasma membrane] -> NOTCH1(1721-1753) [plasma membrane] + NICD1 PEST Domain Mutants [cytosol] | several | - | - | -
reaction_2769015: NICD1 PEST domain mutants translocate from cytosol to nucleus | NICD1 PEST Domain Mutants [cytosol] -> NICD1 PEST Domain Mutants [nucleoplasm] | several | - | - | -
reaction_2900765: Ubiquitination of DLL/JAG ligands upon binding to NOTCH1 HD+PEST domain mutants | Ub [cytosol] + DLL/JAG:NOTCH1 HD+PEST Domain Mutants [plasma membrane] -> Ub-DLL/JAG:NOTCH1 HD+PEST Domain Mutants [plasma membrane] | several | 6.3.2.19 | - | -
reaction_2737728: Ubiquitination of DLL/JAG ligands upon binding to NOTCH1 HD domain mutants | Ub [cytosol] + DLL/JAG:NOTCH1 HD domain mutants [plasma membrane] -> Ub-DLL/JAG:NOTCH1 HD domain mutants [plasma membrane] | several | 6.3.2.19 | - | -
reaction_2730752: NOTCH1 HD domain mutants are cleaved to produce NEXT1 irrespective of ligand binding | NOTCH1 HD domain mutants/Ub-DLL/JAG:NOTCH1 HD domain mutants [plasma membrane] -> NOTCH1 HD domain mutant fragments/Ub-DLL/JAG:NOTCH1 HD domain mutant fragments [extracellular region] + NEXT1 [plasma membrane] | several | - | - | -
reaction_1218833: Binding of ligand-responsive EGFR mutants to chaperoning proteins HSP90 and CDC37 | 2 HSP90 [cytosol] + 2 CDC37 [cytosol] + Ligand-responsive EGFR mutants [plasma membrane] -> Ligand-responsive EGFR mutants:HSP90:CDC37 [plasma membrane] | several | - | - | -
reaction_1220612: Binding of EGF to ligand-responsive EGFR mutants | Ligand-responsive EGFR mutants:HSP90:CDC37 [plasma membrane] + EGF [extracellular region] -> EGF:Ligand-responsive EGFR mutants:HSP90:CDC37 [plasma membrane] | several | - | - | -
reaction_1226014: Conversion of PIP2 to PIP3 by PI3K bound to ligand-responsive p-6Y-EGFR mutants | ATP [cytosol] + PI(4,5)P2 [plasma membrane] -> PI(3,4,5)P3 [plasma membrane] + ADP [cytosol] | several | 2.7.1.153 | - | -
reaction_1225951: SOS-mediated nucleotide exchange of RAS (mediated by GRB2:SOS1 in complex with ligand-responsive p-6Y-EGFR mutants) | GTP [cytosol] + p21 RAS:GDP [plasma membrane] -> GDP [cytosol] + p21 RAS:GTP [plasma membrane] | several | - | - | -